Ribonucleotide Reduction in an organism or community that the file does not name
Subsystem of 07_14_2015_model (marichards/methanococcus), a genome-scale metabolic model of an organism or community that the file does not name. It holds 4 reactions and 1 gene.

- Reduced thioredoxin + ATP -> Oxidized thioredoxin + H2O + dATP in the cytosol. Ribonucleotide reductase: ATP (EC 1.17.4.2), encoded by mmp0227.
- Reduced thioredoxin + UTP -> Oxidized thioredoxin + H2O + dUTP in the cytosol. Ribonucleotide reductase: UTP (EC 1.17.4.2), encoded by mmp0227.
- Reduced thioredoxin + GTP -> Oxidized thioredoxin + H2O + dGTP in the cytosol. Ribonucleotide reductase: GTP (EC 1.17.4.2), encoded by mmp0227.
- Reduced thioredoxin + CTP -> Oxidized thioredoxin + H2O + dCTP in the cytosol. Ribonucleotide reductase: CTP (EC 1.17.4.2), encoded by mmp0227.